One subsystem of Path2Models BMID000000140703, a genome-scale metabolic model of Rhodopseudomonas palustris (strain HaA2): 19 reactions and 30 genes.
The model assigns no subsystems; reactions are grouped by the KEGG pathway of their KEGG reaction, so a group may be only a fragment of its pathway. Arrows are two-way because the pipeline did not curate directions.

1. 6-oxo-1,4,5,6-tetrahydronicotinate amidohydrolase, EC 3.5.2.18
   2 H2O + 1,4,5,6-tetrahydro-6-oxonicotinate <=> NH4(+) + 2-formylglutarate(2-)  (intracellular)
   Genes: RPB_1671
   KEGG R07984

2. deamido-NAD+:ammonia ligase (AMP-forming), EC 6.3.1.5, 6.3.5.1
   H(+) + diphosphate(3-) + AMP + NAD(+) <=> NH4(+) + ATP + deamido-NAD(2-)  (intracellular)
   Genes: RPB_3381 or MetaCyc_GHF1_3425_MONOMER
   KEGG R00189

3. Deamino-NAD+ nucleotidohydrolase, EC 3.6.1.22, 3.6.1.9
   H2O + deamido-NAD(2-) <=> 2 H(+) + AMP + nicotinate beta-D-ribonucleotide  (intracellular)
   Genes: RPB_0670
   KEGG R03004

4. Nicotinate-nucleotide:pyrophosphate phosphoribosyltransferase (carboxylating), EC 2.4.2.19
   2 H(+) + 5-phosphoribosyl diphosphate + quinolinate(2-) <=> diphosphate(3-) + CO(2) + nicotinate beta-D-ribonucleotide  (intracellular)
   Genes: RPB_1105 or MetaCyc_GHF1_1071_MONOMER or MetaCyc_GHF1_1120_MONOMER
   KEGG R03348

5. Nicotinate D-ribonucleotide phosphohydrolase, EC 3.1.3.5
   nicotinate beta-D-ribonucleotide + H2O <=> beta-D-ribosylnicotinate + phosphate  (intracellular)
   Genes: RPB_0483 or RPB_2739 or RPB_4457
   KEGG R03346

6. ATP:nicotinamide-nucleotide adenylyltransferase, EC 2.7.7.1, 2.7.7.18
   H(+) + nicotinate beta-D-ribonucleotide + ATP <=> diphosphate(3-) + deamido-NAD(2-)  (intracellular)
   Genes: RPB_0254 or MetaCyc_GHF1_257_MONOMER
   KEGG R03005

7. Deamido-NAD+:L-glutamine amido-ligase (AMP-forming), EC 6.3.1.5, 6.3.5.1
   H2O + ATP + deamido-NAD(2-) + L-glutamine zwitterion <=> H(+) + diphosphate(3-) + AMP + NAD(+) + L-glutamate  (intracellular)
   Genes: RPB_3381 or MetaCyc_GHF1_3425_MONOMER
   KEGG R00257

8. L-aspartate:NAD+ oxidoreductase (deaminating), EC 1.4.1.21
   H(+) + H(+) + NADH(2-) + Iminoaspartate <=> L-aspartate(1-) + NAD(+)  (intracellular)
   Genes: RPB_0147 or RPB_3108 or RPB_1106
   KEGG R07410

9. L-aspartate:NADP+ oxidoreductase (deaminating), EC 1.4.1.21
   H(+) + H(+) + Iminoaspartate + NADPH <=> L-aspartate(1-) + NADP(+)  (intracellular)
   Genes: RPB_0147 or RPB_3108 or RPB_1106
   KEGG R07407

10. L-aspartate:oxygen oxidoreductase, EC 1.4.3.16
   H(+) + hydrogen peroxide + Iminoaspartate <=> dioxygen + L-aspartate(1-)  (intracellular)
   Genes: RPB_1106 or RPB_0147 or RPB_3108 or MetaCyc_GHF1_1121_MONOMER
   KEGG R00481

11. ATP:NAD+ 2'-phosphotransferase, EC 2.7.1.23
   H(+) + NADP(+) + ADP <=> ATP + NAD(+)  (intracellular)
   Genes: RPB_2196 or RPB_1435 or RPB_1436 or RPB_1437 or MetaCyc_GHF1_2221_MONOMER
   KEGG R00104

12. NAD+ phosphohydrolase, EC 3.6.1.22, 3.6.1.9, 6.5.1.2
   H2O + NAD(+) <=> 2 H(+) + AMP + beta-nicotinamide D-ribonucleotide  (intracellular)
   Genes: RPB_0670 or MetaCyc_GHF1_817_MONOMER
   KEGG R00103

13. ATP:nicotinamide-nucleotide adenylyltransferase, EC 2.7.7.1, 2.7.7.18
   H(+) + ATP + beta-nicotinamide D-ribonucleotide <=> diphosphate(3-) + NAD(+)  (intracellular)
   Genes: RPB_0254
   KEGG R00137

14. NADPH:NAD+ oxidoreductase, EC 1.6.1.1, 1.6.1.2
   NADPH + NAD(+) <=> NADH(2-) + NADP(+)  (intracellular)
   Genes: RPB_1435 or RPB_1436 or RPB_1437 or RPB_2196 or MetaCyc_GHF1_1454_MONOMER or MetaCyc_GHF1_1453_MONOMER
   KEGG R00112

15. NADP+ 2'-phosphohydrolase, EC 3.1.3.-
   H2O + NADP(+) <=> NAD(+) + phosphate  (intracellular)
   KEGG R00118

16. Nicotinate D-ribonucleotide:diphosphate phosphoribosyltransferase, EC 2.4.2.11
   H(+) + nicotinate + 5-phosphoribosyl diphosphate <=> diphosphate(3-) + nicotinate beta-D-ribonucleotide  (intracellular)
   Genes: RPB_2592 or MetaCyc_GHF1_2626_MONOMER
   KEGG R01724

17. Nicotinamide ribonucleotide phosphohydrolase, EC 3.1.3.5
   H2O + beta-nicotinamide D-ribonucleotide <=> beta-nicotinamide D-riboside + phosphate  (intracellular)
   Genes: RPB_0483 or RPB_2739 or RPB_4457 or MetaCyc_GHF1_817_MONOMER
   KEGG R02323

18. Nicotinamide amidohydrolase, EC 3.5.1.19
   H2O + nicotinamide <=> NH4(+) + nicotinate  (intracellular)
   Genes: MetaCyc_GHF1_222_MONOMER or MetaCyc_GHF1_1503_MONOMER
   KEGG R01268

19. glycerone phosphate:iminosuccinate alkyltransferase (cyclizing), EC 2.5.1.72
   Iminoaspartate + glycerone phosphate <=> 2 H2O + quinolinate(2-) + phosphate  (intracellular)
   Genes: RPB_1107 or MetaCyc_GHF1_1122_MONOMER
   KEGG R04292

Genes: RPB_1671, RPB_0147, RPB_3108, RPB_1106, RPB_0670, MetaCyc_GHF1_1121_MONOMER, RPB_1107, MetaCyc_GHF1_1122_MONOMER, RPB_1105, MetaCyc_GHF1_1071_MONOMER, MetaCyc_GHF1_1120_MONOMER, RPB_0483, RPB_2739, RPB_4457, RPB_0254, MetaCyc_GHF1_257_MONOMER, RPB_3381, MetaCyc_GHF1_3425_MONOMER, RPB_2592, MetaCyc_GHF1_2626_MONOMER, MetaCyc_GHF1_817_MONOMER, RPB_2196, RPB_1435, RPB_1436, RPB_1437, MetaCyc_GHF1_2221_MONOMER, MetaCyc_GHF1_1454_MONOMER, MetaCyc_GHF1_1453_MONOMER, MetaCyc_GHF1_222_MONOMER, MetaCyc_GHF1_1503_MONOMER

Subsystem: Nicotinate and nicotinamide metabolism